Phospholipid Biosynthesis CL(12:0/12:0/18:0/24:1(9Z)) (PW757545)

Organism: Escherichia coli
Category: Metabolic

Description:
Phospholipids are membrane components in E. coli. The major phospholipids of E. coli are phosphatidylethanolamine, phosphatidylglycerol and cardiolipin. All phospholipids contain sn-glycerol-3-phosphate esterified with fatty acids at the sn-1 and sn-2 positions. The reaction starts from a glycerone phosphate (dihydroxyacetone phosphate) produced in glycolysis. The glycerone phosphate is transformed to a sn-glycerol 3-phosphate (glycerol 3 phosphate) by NADPH driven glycerol-3-phosphate dehydrogenase. Sn-glycerol 3-phosphate is transformed to a 1-acyl-sn-glycerol 3-phosphate(1-oleyl-2-lyso-phosphatidate , 1-palmitoylglycerol 3-phosphate , 1-stearoyl-sn-glycerol 3-phosphate). This can be achieve by a sn-glycerol-3-phosphate 1-0-acyltransferase that interacts either with a long-chain acyl-CoA or with an acyl-[acp]. The 1-acyl-sn-glycerol 3-phosphate is transformed into a 1,2-diacyl-sn-glycerol 3-phosphate through a 1-acylglycerol-3-phosphate O-acyltransferase. This compound is then converted into a CPD-diacylglycerol through a CTP (phosphatidate cytididyltransferase. CPD-diacylglycerol can be transformed either to a L-1-phosphatidylserine or a L-1-phosphatidylglycerol-phosphate through a phosphatidylserine synthase or a phosphatidylglycerophosphate synthase respectively. The L-1-phosphatidylserine transforms into L-1-phosphatidylethanolamine through a phosphatidylserine decarboxylase, o the other hand L-1-phosphatidylglycerol-phosphate gets transformed into a L-1-phosphatidyl-glycerol through a phosphatidylglycerophosphatase. These 2 products combines produce a cardiolipin and a ethanolamine. The L-1 phosphatidyl-glycerol can also interact with cardiolipin synthase resulting in a glycerol and a cardiolipin.

References:
PMID 26443744